One subsystem of blankName (saracardoso/Metabolic_Models), a genome-scale metabolic model of Homo sapiens: 10 reactions and 100 genes.

reaction | equation | compartment | EC | gene rule | PMID
MAR03975 | H2O + PPi => H+ + 2 Pi | endoplasmic reticulum | 3.6.1.1 | LHPP or PPA2 or PRUNE1 or PPA1 | 10542310, 16300924
MAR03977 | H2O + PPi => H+ + 2 Pi | cytosol | 3.6.1.1 | LHPP or PPA2 or PRUNE1 or PPA1 | 10542310, 16300924
MAR03979 | H2O + PPi => H+ + 2 Pi | peroxisome | 3.6.1.1 | LHPP or PPA2 or PRUNE1 or PPA1 | 10542310, 16300924
MAR06911 | FADH2 + ubiquinone <=> FAD + ubiquinol | mitochondria | 1.5.5.1 | ETFB or ETFA or SDHC or ETFDH | -
MAR06912 | H2O + PPi => H+ + 2 Pi | mitochondria | 3.6.1.1 | LHPP or PPA2 or PRUNE1 or PPA1 | 10542310, 16300924
MAR06916 | ADP [mitochondria] + Pi [mitochondria] + 3 H+ [inner mitochondria] => ATP [mitochondria] + 2 H+ [mitochondria] + H2O [mitochondria] | several | 3.6.1.3, 3.6.1.5, 3.6.3.1, 3.6.3.10, 3.6.3.14, 3.6.3.8, 3.6.3.9, 3.6.4.3, 3.6.4.4, 3.6.4.6, 3.6.4.12, 3.6.4.13 | ATP5F1D and ATP5F1B and ATP5PB and ATP5F1E and ATP5MC2 and ATP5F1A and ATP5MC3 and ATP5PF and ATP5MJ and ATP5MC1 and ATP5F1C and ATP5MG and ATP5PD and ATP5ME and ATP5MK and MT-ATP6 and MT-ATP8 and ATP5MF and ATP5PO | 2687158
MAR06921 | 5 H+ [mitochondria] + NADH [mitochondria] + ubiquinone [mitochondria] => NAD+ [mitochondria] + ubiquinol [mitochondria] + 4 H+ [inner mitochondria] | several | 1.6.5.3 | NDUFAB1 and NDUFS1 and NDUFB4 and NDUFB2 and NDUFB7 and NDUFC1 and NDUFS8 and NDUFS7 and NDUFB3 and NDUFA8 and NDUFA1 and NDUFA5 and NDUFA10 and NDUFA2 and NDUFB5 and NDUFA9 and NDUFB10 and NDUFS6 and NDUFB11 and NDUFB9 and NDUFC2 and NDUFS2 and NDUFV3 and NDUFS4 and NDUFB6 and NDUFB8 and NDUFV1 and NDUFS5 and NDUFA3 and NDUFA11 and NDUFV2 and NDUFB1 and NDUFA12 and NDUFA6 and NDUFA13 and COXFA4 and MT-ND6 and MT-ND2 and MT-ND5 and MT-ND3 and MT-ND4 and MT-ND1 and MT-ND4L and NDUFS3 | 8443209
MAR06914 | 4 ferrocytochrome C [mitochondria] + 8 H+ [mitochondria] + O2 [mitochondria] => 4 ferricytochrome C [mitochondria] + 2 H2O [mitochondria] + 4 H+ [inner mitochondria] | several | 1.9.3.1 | COX6A1 and COX7A2 and COX6B1 and COX7C and COX4I2 and COX4I1 and COX7B and COX5B and COX6A2 and COX6B2 and COX7A1 and COX6C and COX7B2 and COX8A and COX5A and COX8C and MT-CO2 and MT-CO1 and MT-CO3 | 3030416
MAR06918 | 2 ferricytochrome C [mitochondria] + 2 H+ [mitochondria] + ubiquinol [mitochondria] => 2 ferrocytochrome C [mitochondria] + ubiquinone [mitochondria] + 4 H+ [inner mitochondria] | several | 1.10.2.2 | UQCRC1 and UQCR11 and UQCRC2 and UQCRB and UQCRQ and UQCRFS1 and UQCRH and CYC1 and UQCR10 and MT-CYB | 459885
CYOOm3i | 4 ferrocytochrome C [mitochondria] + 7.92 H+ [mitochondria] + O2 [mitochondria] => 4 ferricytochrome C [mitochondria] + 1.96 H2O [mitochondria] + 0.02 O2- [mitochondria] + 4 H+ [inner mitochondria] | several | - | COX6A1 and COX7A2 and COX6B1 and COX7C and COX4I2 and COX4I1 and COX7B and COX5B and COX6A2 and COX6B2 and COX7A1 and COX6C and COX7B2 and COX8A and COX5A and COX8C and MT-CO2 and MT-CO1 and MT-CO3 | - Closed in the default model.

Genes: LHPP, PPA2, PRUNE1, PPA1, ETFB, ETFA, SDHC, ETFDH, COX6A1, COX7A2, COX6B1, COX7C, COX4I2, COX4I1, COX7B, COX5B, COX6A2, COX6B2, COX7A1, COX6C, COX7B2, COX8A, COX5A, COX8C, MT-CO2, MT-CO1, MT-CO3, ATP5F1D, ATP5F1B, ATP5PB, ATP5F1E, ATP5MC2, ATP5F1A, ATP5MC3, ATP5PF, ATP5MJ, ATP5MC1, ATP5F1C, ATP5MG, ATP5PD, ATP5ME, ATP5MK, MT-ATP6, MT-ATP8, ATP5MF, ATP5PO, UQCRC1, UQCR11, UQCRC2, UQCRB, UQCRQ, UQCRFS1, UQCRH, CYC1, UQCR10, MT-CYB, NDUFAB1, NDUFS1, NDUFB4, NDUFB2, NDUFB7, NDUFC1, NDUFS8, NDUFS7, NDUFB3, NDUFA8, NDUFA1, NDUFA5, NDUFA10, NDUFA2, NDUFB5, NDUFA9, NDUFB10, NDUFS6, NDUFB11, NDUFB9, NDUFC2, NDUFS2, NDUFV3, NDUFS4, NDUFB6, NDUFB8, NDUFV1, NDUFS5, NDUFA3, NDUFA11, NDUFV2, NDUFB1, NDUFA12, NDUFA6, NDUFA13, COXFA4, MT-ND6, MT-ND2, MT-ND5, MT-ND3, MT-ND4, MT-ND1, MT-ND4L, NDUFS3

Subsystem: Oxidative phosphorylation